Pathway: Valine, leucine and isoleucine biosynthesis - Gordonia sp. YC-JH1
KEGG pathway goc00290
Organism: Gordonia sp. YC-JH1 (Prokaryotes > Bacteria > Actinomycetota > Gordonia)
The steps and any description are KEGG's general ones. This genome's genes are matched to them by orthology.
Class: Metabolism > Amino acid metabolism

Valine/isoleucine biosynthesis, pyruvate => valine / 2-oxobutanoate => isoleucine (module M00019, complete in this genome)
Step 1: Pyruvate => (S)-2-Acetolactate. (S)-2-Acetolactate + CO2 <=> 2 Pyruvate (R00226, EC 2.2.1.6). Catalysed by acetolactate synthase I/II/III large subunit: CXX93_08835; acetolactate synthase I/III small subunit: CXX93_08840.
Step 2: (S)-2-Acetolactate <=> 3-Hydroxy-3-methyl-2-oxobutanoic acid (R05071, EC 1.1.1.86). Catalysed by ketol-acid reductoisomerase: CXX93_08845.
Step 3: 3-Hydroxy-3-methyl-2-oxobutanoic acid <=> (R)-2,3-Dihydroxy-3-methylbutanoate. (R)-2,3-Dihydroxy-3-methylbutanoate + NADP+ <=> 3-Hydroxy-3-methyl-2-oxobutanoic acid + NADPH + H+ (R04440, EC 1.1.1.86). Catalysed by ketol-acid reductoisomerase: CXX93_08845.
  Alternative to steps 2-3: (S)-2-Acetolactate => (R)-2,3-Dihydroxy-3-methylbutanoate. (R)-2,3-Dihydroxy-3-methylbutanoate + NADP+ <=> (S)-2-Acetolactate + NADPH + H+ (R04439, EC 1.1.1.86). Catalysed by ketol-acid reductoisomerase: CXX93_08845.
Step 4: (R)-2,3-Dihydroxy-3-methylbutanoate => 3-Methyl-2-oxobutanoic acid. (R)-2,3-Dihydroxy-3-methylbutanoate <=> 3-Methyl-2-oxobutanoic acid + H2O (R04441, EC 4.2.1.9). Catalysed by dihydroxy-acid dehydratase: CXX93_08820.
Step 5: 3-Methyl-2-oxobutanoic acid => L-Valine. L-Valine + 2-Oxoglutarate <=> 3-Methyl-2-oxobutanoic acid + L-Glutamate (R01214, EC 2.6.1.42). Catalysed by branched-chain amino acid aminotransferase: CXX93_10595.
Step 6: New starting compound: 2-Oxobutanoate => (S)-2-Aceto-2-hydroxybutanoate. Pyruvate + 2-Oxobutanoate <=> (S)-2-Aceto-2-hydroxybutanoate + CO2 (R08648, EC 2.2.1.6). Catalysed by acetolactate synthase I/II/III large subunit: CXX93_08835; acetolactate synthase I/III small subunit: CXX93_08840.
Step 7: (S)-2-Aceto-2-hydroxybutanoate <=> (R)-3-Hydroxy-3-methyl-2-oxopentanoate (R05069, EC 1.1.1.86). Catalysed by ketol-acid reductoisomerase: CXX93_08845.
Step 8: (R)-3-Hydroxy-3-methyl-2-oxopentanoate <=> (R)-2,3-Dihydroxy-3-methylpentanoate. (R)-2,3-Dihydroxy-3-methylpentanoate + NADP+ <=> (R)-3-Hydroxy-3-methyl-2-oxopentanoate + NADPH + H+ (R05068, EC 1.1.1.86). Catalysed by ketol-acid reductoisomerase: CXX93_08845.
Step 9: (R)-2,3-Dihydroxy-3-methylpentanoate => (S)-3-Methyl-2-oxopentanoic acid. (R)-2,3-Dihydroxy-3-methylpentanoate <=> (S)-3-Methyl-2-oxopentanoic acid + H2O (R05070, EC 4.2.1.9). Catalysed by dihydroxy-acid dehydratase: CXX93_08820.
Step 10: (S)-3-Methyl-2-oxopentanoic acid => L-Isoleucine. L-Isoleucine + 2-Oxoglutarate <=> (S)-3-Methyl-2-oxopentanoic acid + L-Glutamate (R02199, EC 2.6.1.42). Catalysed by branched-chain amino acid aminotransferase: CXX93_10595.

Leucine biosynthesis, 2-oxoisovalerate => 2-oxoisocaproate (module M00432, complete in this genome)
Step 1: 3-Methyl-2-oxobutanoic acid + Acetyl-CoA => alpha-Isopropylmalate. alpha-Isopropylmalate + CoA <=> Acetyl-CoA + 3-Methyl-2-oxobutanoic acid + H2O (R01213, EC 2.3.3.13). Catalysed by 2-isopropylmalate synthase: leuA (CXX93_04335).
Step 2: alpha-Isopropylmalate <=> (2R,3S)-3-Isopropylmalate. alpha-Isopropylmalate <=> 2-Isopropylmaleate + H2O (R03968, EC 4.2.1.33). Catalysed by 3-isopropylmalate/(R)-2-methylmalate dehydratase large subunit: leuC (CXX93_08945); 3-isopropylmalate/(R)-2-methylmalate dehydratase small subunit: leuD (CXX93_08950). Then: (2R,3S)-3-Isopropylmalate <=> 2-Isopropylmaleate + H2O (R04001, EC 4.2.1.33). Catalysed by 3-isopropylmalate/(R)-2-methylmalate dehydratase large subunit: leuC; 3-isopropylmalate/(R)-2-methylmalate dehydratase small subunit: leuD.
Step 3: (2R,3S)-3-Isopropylmalate => 4-Methyl-2-oxopentanoate. (2R,3S)-3-Isopropylmalate + NAD+ <=> (2S)-2-Isopropyl-3-oxosuccinate + NADH + H+ (R04426, EC 1.1.1.85). Catalysed by 3-isopropylmalate dehydrogenase: CXX93_08870, CXX93_11215. Then: 4-Methyl-2-oxopentanoate + CO2 <=> (2S)-2-Isopropyl-3-oxosuccinate (R01652). Non-enzymatic.

Isoleucine biosynthesis, pyruvate => 2-oxobutanoate (module M00535, partly present)
Step 1: Pyruvate => (R)-2-Methylmalate. Reaction R07399. No gene is listed for this step.
Step 2: (R)-2-Methylmalate => 2-Methylmaleate. (R)-2-Methylmalate <=> 2-Methylmaleate + H2O (R03896, EC 4.2.1.35). Catalysed by 3-isopropylmalate/(R)-2-methylmalate dehydratase large subunit: leuC; 3-isopropylmalate/(R)-2-methylmalate dehydratase small subunit: leuD.
Step 3: 2-Methylmaleate => D-erythro-3-Methylmalate. 2-Methylmaleate + H2O <=> D-erythro-3-Methylmalate (R03898, EC 4.2.1.35). Catalysed by 3-isopropylmalate/(R)-2-methylmalate dehydratase large subunit: leuC; 3-isopropylmalate/(R)-2-methylmalate dehydratase small subunit: leuD.
Step 4: D-erythro-3-Methylmalate => 2-Oxobutanoate. 2-Oxobutanoate + CO2 + NADH + H+ <=> D-erythro-3-Methylmalate + NAD+ (R00994, EC 1.1.1.85). Catalysed by 3-isopropylmalate dehydrogenase: CXX93_08870, CXX93_11215.

Further reactions
  L-Threonine => 2-Oxobutanoate. L-Threonine <=> 2-Oxobutanoate + Ammonia (R00996, EC 4.3.1.19). Catalysed by threonine dehydratase: CXX93_10970.
  3-Methyl-2-oxobutanoic acid <=> L-Valine. L-Valine + Pyruvate <=> 3-Methyl-2-oxobutanoic acid + L-Alanine (R01215, EC 2.6.1.66). Catalysed by alanine-synthesizing transaminase: CXX93_00855.
  L-Leucine <=> 4-Methyl-2-oxopentanoate. L-Leucine + 2-Oxoglutarate <=> 4-Methyl-2-oxopentanoate + L-Glutamate (R01090, EC 2.6.1.42). Catalysed by branched-chain amino acid aminotransferase: CXX93_10595.

Modules complete in this genome
  Valine/isoleucine biosynthesis, pyruvate => valine / 2-oxobutanoate => isoleucine (M00019)
  Isoleucine biosynthesis, threonine => 2-oxobutanoate => isoleucine (M00570)
  Leucine biosynthesis, 2-oxoisovalerate => 2-oxoisocaproate (M00432)
